A KEGG organism pathway
Organism: Oryx dammah (scimitar-horned oryx) (Eukaryotes > Animals > Mammals > Artiodactyla) (part 9 of 14)
Projected from a reference pathway through KEGG orthologs, so not all of it need apply to this organism.

Further reactions:
* dADP <=> dAMP. ATP + dAMP <=> ADP + dADP (R01547, EC 2.7.4.3). Catalysed by adenylate kinase: AK1, AK8, AK2, AK5, AK4, 120864884, AK7; adenylate kinase: AK6; adenylate/nucleoside-diphosphate kinase: AK9.
* dAMP <=> Deoxyadenosine. dAMP + H2O <=> Deoxyadenosine + Orthophosphate (R02088, EC 3.1.3.5, 3.1.3.89). Catalysed by 5'-nucleotidase: 120851918, NT5DC4, NT5C1A, NT5C, NT5M, NT5C2; 5'-deoxynucleotidase: HDDC2; 5'-nucleotidase: NT5E.
* Deoxyadenosine <=> Deoxyinosine. Deoxyadenosine + H2O <=> Deoxyinosine + Ammonia (R02556, EC 3.5.4.4). Catalysed by adenosine deaminase: ADA; adenosine deaminase CECR1: ADA2.
* Deoxyadenosine <=> Adenine. Deoxyadenosine + Orthophosphate <=> Adenine + 2-Deoxy-D-ribose 1-phosphate (R02557, EC 2.4.2.1). Catalysed by purine-nucleoside phosphorylase: 120860550, 120860551, 120860552.
* dAMP <=> Deoxyadenosine. ATP + Deoxyadenosine <=> ADP + dAMP (R02089, EC 2.7.1.76). Catalysed by deoxycitidine/deoxyadenosine/deoxyguanosine kinase: DCK.
* Sulfite <=> Sulfate. Sulfite + Oxygen + H2O <=> Sulfate + Hydrogen peroxide (R00533, EC 1.8.3.1). Catalysed by sulfite oxidase: SUOX (120857424).
* Hydrogen sulfide <=> S-Sulfanylglutathione. Hydrogen sulfide + Glutathione + Quinone <=> S-Sulfanylglutathione + Hydroquinone (R11929, EC 1.8.5.8). Catalysed by eukaryotic sulfide quinone oxidoreductase: SQOR (120852946), 120853154.
* S-Sulfanylglutathione <=> Sulfite. S-Sulfanylglutathione + Oxygen + H2O <=> Glutathione + Sulfite (R08678, EC 1.13.11.18). Catalysed by sulfur dioxygenase: ETHE1 (120872324).
* Cob(I)yrinate a,c diamide <=> Adenosyl cobyrinate a,c diamide. Cob(I)yrinate a,c diamide + ATP <=> Adenosyl cobyrinate a,c diamide + Triphosphate (R05220, EC 2.5.1.17). Catalysed by cob(I)alamin adenosyltransferase: MMAB.
* 1-(5'-Phosphoribosyl)-5-amino-4-imidazolecarboxamide <=> 5-Amino-4-imidazolecarboxyamide. 1-(5'-Phosphoribosyl)-5-amino-4-imidazolecarboxamide + Diphosphate <=> 5-Amino-4-imidazolecarboxyamide + 5-Phospho-alpha-D-ribose 1-diphosphate (R04378, EC 2.4.2.7). Catalysed by adenine phosphoribosyltransferase: APRT.
* Hypoxanthine <=> Deoxyinosine. Deoxyinosine + Orthophosphate <=> Hypoxanthine + 2-Deoxy-D-ribose 1-phosphate (R02748, EC 2.4.2.1). Catalysed by purine-nucleoside phosphorylase: 120860550, 120860551, 120860552.
* IMP <=> Hypoxanthine. IMP + Diphosphate <=> Hypoxanthine + 5-Phospho-alpha-D-ribose 1-diphosphate (R01132, EC 2.4.2.8). Catalysed by hypoxanthine phosphoribosyltransferase: 120856289, HPRT1.
* IMP <=> GMP. IMP + Ammonia + NADP+ <=> GMP + NADPH + H+ (R01134, EC 1.7.1.7). Catalysed by GMP reductase: GMPR2 (120853469), GMPR (120869944).
* Dimethylallyl diphosphate <=> tRNA containing 6-isopentenyladenosine. Dimethylallyl diphosphate + tRNA adenine <=> Diphosphate + tRNA containing 6-isopentenyladenosine (R01122, EC 2.5.1.75). Catalysed by tRNA dimethylallyltransferase: TRIT1 (120856366).
* 3-Methyl-2-oxobutanoic acid <=> [Dihydrolipoyllysine-residue (2-methylpropanoyl)transferase] S-(2-methylpropanoyl)dihydrolipoyllysine. 3-Methyl-2-oxobutanoic acid + Enzyme N6-(lipoyl)lysine <=> [Dihydrolipoyllysine-residue (2-methylpropanoyl)transferase] S-(2-methylpropanoyl)dihydrolipoyllysine + CO2 (R01701, EC 1.2.4.4). Catalysed by 2-oxoisovalerate dehydrogenase E1 component subunit alpha: BCKDHA; 2-oxoisovalerate dehydrogenase E1 component subunit beta: BCKDHB.
* 2-Oxobutanoate <=> 2-(alpha-Hydroxypropyl)thiamine diphosphate. 2-Oxobutanoate + Thiamin diphosphate <=> 2-(alpha-Hydroxypropyl)thiamine diphosphate + CO2 (R10996, EC 1.2.4.4). Catalysed by 2-oxoisovalerate dehydrogenase E1 component subunit alpha: BCKDHA; 2-oxoisovalerate dehydrogenase E1 component subunit beta: BCKDHB.
* 2-(alpha-Hydroxypropyl)thiamine diphosphate <=> Enzyme N6-(S-propyldihydrolipoyl)lysine. 2-(alpha-Hydroxypropyl)thiamine diphosphate + Enzyme N6-(lipoyl)lysine <=> Enzyme N6-(S-propyldihydrolipoyl)lysine + Thiamin diphosphate (R10997, EC 1.2.4.4). Catalysed by 2-oxoisovalerate dehydrogenase E1 component subunit alpha: BCKDHA; 2-oxoisovalerate dehydrogenase E1 component subunit beta: BCKDHB.
* (S)-3-Methyl-2-oxopentanoic acid <=> [Dihydrolipoyllysine-residue (2-methylpropanoyl)transferase] S-(2-methylbutanoyl)dihydrolipoyllysine. (S)-3-Methyl-2-oxopentanoic acid + Enzyme N6-(lipoyl)lysine <=> [Dihydrolipoyllysine-residue (2-methylpropanoyl)transferase] S-(2-methylbutanoyl)dihydrolipoyllysine + CO2 (R04225, EC 1.2.4.4). Catalysed by 2-oxoisovalerate dehydrogenase E1 component subunit alpha: BCKDHA; 2-oxoisovalerate dehydrogenase E1 component subunit beta: BCKDHB.
* (S)-2-Methylbutanoyl-CoA <=> [Dihydrolipoyllysine-residue (2-methylpropanoyl)transferase] S-(2-methylbutanoyl)dihydrolipoyllysine. (S)-2-Methylbutanoyl-CoA + Enzyme N6-(dihydrolipoyl)lysine <=> CoA + [Dihydrolipoyllysine-residue (2-methylpropanoyl)transferase] S-(2-methylbutanoyl)dihydrolipoyllysine (R03174, EC 2.3.1.168). Catalysed by 2-oxoisovalerate dehydrogenase E2 component (dihydrolipoyl transacylase): DBT.
* D-Fructose <=> D-Fructose 6-phosphate. ATP + D-Fructose <=> ADP + D-Fructose 6-phosphate (R00760, EC 2.7.1.1). Catalysed by hexokinase: HK2, HK3, HK1, HKDC1.
* D-Fructose <=> D-Fructose 1-phosphate. ATP + D-Fructose <=> ADP + D-Fructose 1-phosphate (R00866, EC 2.7.1.3). Catalysed by ketohexokinase: KHK (120851570).
* D-Fructose 1-phosphate <=> Glycerone phosphate. D-Fructose 1-phosphate <=> Glycerone phosphate + D-Glyceraldehyde (R02568, EC 4.1.2.13). Catalysed by fructose-bisphosphate aldolase, class I: ALDOB, ALDOC, ALDOA.
* alpha-D-Glucose <=> beta-D-Glucose (R01602, EC 5.1.3.3). Catalysed by aldose 1-epimerase: GALM.
* beta-D-Glucose <=> beta-D-Glucose 6-phosphate. ATP + beta-D-Glucose <=> ADP + beta-D-Glucose 6-phosphate (R01600, EC 2.7.1.1, 2.7.1.2). Catalysed by hexokinase: HK2, HK3, HK1, HKDC1; glucokinase: GCK.
* beta-D-Glucose <=> beta-D-Glucose 6-phosphate. beta-D-Glucose + ADP <=> beta-D-Glucose 6-phosphate + AMP (R09086, EC 2.7.1.147). Catalysed by ADP-dependent glucokinase: ADPGK.
* alpha-D-Glucose <=> Dextrin. Dextrin + H2O <=> D-Glucose + Dextrin (R01791, EC 3.2.1.10, 3.2.1.3). Catalysed by sucrase-isomaltase: SI (120869087); maltase-glucoamylase: MGAM (120877553), 120877676.
* alpha-D-Glucose 6-phosphate <=> alpha-D-Glucose. alpha-D-Glucose 6-phosphate + H2O <=> alpha-D-Glucose + Orthophosphate (R01788, EC 3.1.3.9). Catalysed by glucose-6-phosphatase: G6PC2 (120854888), G6PC3 (120867042), G6PC1 (120867120).
* (Man)1 (Ser/Thr)1 <=> (GlcNAc)1 (Man)1 (Ser/Thr)1. UDP-N-acetyl-D-glucosamine + G13027 <=> UDP + G13026 (R07619, EC 2.4.1.-). Catalysed by beta-1,2-N-acetylglucosaminyltransferase: POMGNT1 (120856214).
* (GlcNAc)1 (Man)1 (Ser/Thr)1 <=> (GlcNAc)2 (Man)1 (Ser/Thr)1. UDP-N-acetyl-D-glucosamine + G13026 <=> UDP + G13028 (R07621, EC 2.4.1.-). Catalysed by mannosyl alpha-1,6-glycoprotein beta-1,6-N-acetyl-glucosaminyltransferase, isozyme B: MGAT5B, 120867645.
* CTP <=> CMP. CTP + H2O <=> CMP + Diphosphate (R00515, EC 3.6.1.9, 3.6.1.-). Catalysed by ectonucleotide pyrophosphatase/phosphodiesterase family member 1/3: ENPP1, ENPP3; putative bifunctional nucleoside triphosphate pyrophosphatase / methyltransferase: ASMTL (120882421).
* CMP <=> Cytidine. CMP + H2O <=> Cytidine + Orthophosphate (R00511, EC 3.1.3.5, 3.1.3.91). Catalysed by 5'-nucleotidase: 120851918, NT5DC4, NT5C1A, NT5C, NT5M, NT5C2; 5'-nucleotidase: NT5E; 7-methylguanosine nucleotidase: NT5C3B (120867122), NT5C3A (120877380).
* Cytidine <=> Uridine. Cytidine + H2O <=> Uridine + Ammonia (R01878, EC 3.5.4.5). Catalysed by cytidine deaminase: CDA (120854999).
* Malonate <=> Malonyl-CoA. ATP + Malonate + CoA <=> AMP + Diphosphate + Malonyl-CoA (R12300, EC 6.2.1.76, 6.2.1.-). Catalysed by malonyl-CoA/methylmalonyl-CoA synthetase: ACSF3.
* CMP <=> Cytidine. ATP + Cytidine <=> ADP + CMP (R00513, EC 2.7.1.48). Catalysed by uridine kinase: UCK1 (120852112), UCK2 (120855499), UCKL1 (120868838).
* CMP <=> Cytidine. UTP + Cytidine <=> UDP + CMP (R00516). Catalysed by uridine kinase: UCK1, UCK2, UCKL1.
* CMP <=> Cytidine. GTP + Cytidine <=> GDP + CMP (R00517, EC 2.7.1.48). Catalysed by uridine kinase: UCK1, UCK2, UCKL1.
* CMP <=> Cytidine. dATP + Cytidine <=> dADP + CMP (R01548). Catalysed by uridine kinase: UCK1, UCK2, UCKL1.
* CMP <=> Cytidine. dGTP + Cytidine <=> dGDP + CMP (R02091). Catalysed by uridine kinase: UCK1, UCK2, UCKL1.
* CMP <=> Cytidine. dCTP + Cytidine <=> dCDP + CMP (R02371). Catalysed by uridine kinase: UCK1, UCK2, UCKL1.
* CMP <=> Cytidine. dUTP + Cytidine <=> dUDP + CMP (R02372). Catalysed by uridine kinase: UCK1, UCK2, UCKL1.
* CTP <=> CDP. CTP + H2O <=> CDP + Orthophosphate (R00569, EC 3.6.1.5). Catalysed by apyrase: ENTPD8, ENTPD3, ENTPD1.
* CDP <=> CMP. ATP + CMP <=> ADP + CDP (R00512, EC 2.7.4.14). Catalysed by UMP-CMP kinase: CMPK1; UMP-CMP kinase 2, mitochondrial: CMPK2.
* CDP <=> CMP. CDP + H2O <=> CMP + Orthophosphate (R00514, EC 3.6.1.5). Catalysed by apyrase: ENTPD8, ENTPD3, ENTPD1.
* dCTP <=> dCMP. dCTP + H2O <=> dCMP + Diphosphate (R01668, EC 3.6.1.12). Catalysed by dCTP diphosphatase: DCTPP1 (120877392).
* UTP <=> UDP. UTP + H2O <=> UDP + Orthophosphate (R00159, EC 3.6.1.5). Catalysed by apyrase: ENTPD8, ENTPD3, ENTPD1.
* dUMP <=> dCMP. dCMP + H2O <=> dUMP + Ammonia (R01663, EC 3.5.4.12). Catalysed by dCMP deaminase: DCTD (120865704).
* L-Lysine + Biotin <=> Biocytin. Biocytin + H2O <=> Biotin + L-Lysine (R01077, EC 3.5.1.12). Catalysed by biotinidase: BTD (120880376).
* D-Proline <=> 1-Pyrroline-2-carboxylate. D-Proline + Oxygen <=> 1-Pyrroline-2-carboxylate + Hydrogen peroxide (R02894, EC 1.4.3.3). Catalysed by D-amino-acid oxidase: DAO.
* Cadaverine <=> 5-Aminopentanal. Cadaverine + H2O + Oxygen <=> 5-Aminopentanal + Ammonia + Hydrogen peroxide (R06740, EC 1.4.3.21). Catalysed by primary-amine oxidase: 120859959, AOC3 (120867074), AOC2 (120867087).
* (S)-2,3,4,5-Tetrahydropyridine-2-carboxylate <=> L-Pipecolate. L-Pipecolate + Oxygen <=> (S)-2,3,4,5-Tetrahydropyridine-2-carboxylate + Hydrogen peroxide (R02204, EC 1.5.3.7). Catalysed by sarcosine oxidase / L-pipecolate oxidase: PIPOX.
* L-Serine <=> D-Serine (R00589, EC 5.1.1.18). Catalysed by serine racemase: SRR (120866658).
* L-Serine <=> Dehydroalanine. L-Serine <=> Dehydroalanine + H2O (R00590, EC 4.3.1.17). Catalysed by L-serine/L-threonine ammonia-lyase: SDS, SDSL.
* L-Serine <=> L-Cysteine. L-Serine + Hydrogen sulfide <=> L-Cysteine + H2O (R00891, EC 4.2.1.22). Catalysed by cystathionine beta-synthase: CBS.
* L-Serine <=> 5,10-Methylenetetrahydromethanopterin. L-Serine + 5,6,7,8-Tetrahydromethanopterin <=> 5,10-Methylenetetrahydromethanopterin + Glycine + H2O (R09099, EC 2.1.2.1). Catalysed by glycine hydroxymethyltransferase: SHMT2, SHMT1.
* Chitin <=> N-Acetyl-D-glucosamine. Chitin + H2O <=> N-Acetyl-D-glucosamine + Chitin (R01206, EC 3.2.1.14). Catalysed by chitinase: 120856517, CHIA (120856693), CHIT1 (120879883).
* N-Acetyl-D-glucosamine <=> N-Acetyl-D-mannosamine (R01207, EC 5.1.3.8). Catalysed by N-acylglucosamine 2-epimerase: RENBP (120881822).
* Chitin <=> Chitobiose. Chitin + H2O <=> Chitobiose + Chitin (R02334, EC 3.2.1.14). Catalysed by chitinase: 120856517, CHIA, CHIT1.
* Chitobiose <=> N-Acetyl-D-glucosamine. Chitobiose + H2O <=> 2 N-Acetyl-D-glucosamine (R00022, EC 3.2.1.52). Catalysed by hexosaminidase: HEXA, 120860852, HEXB.
* Uroporphyrinogen I <=> Coproporphyrinogen I. Uroporphyrinogen I <=> Coproporphyrinogen I + 4 CO2 (R04972, EC 4.1.1.37). Catalysed by uroporphyrinogen decarboxylase: UROD.
* Heme <=> Biliverdin. Heme + 3 [Reduced NADPH---hemoprotein reductase] + 3 Oxygen <=> Biliverdin + CO + Fe2+ + 3 [Oxidized NADPH---hemoprotein reductase] + 3 H2O (R00311, EC 1.14.14.18). Catalysed by heme oxygenase 1: HMOX1 (120858594); heme oxygenase 2: HMOX2 (120874472).
* Heme <=> Cytochrome c. Cytochrome c <=> Apocytochrome c + Heme (R02480, EC 4.4.1.17). Catalysed by cytochrome c heme-lyase: 120882457.
* Heme <=> Heme O. Heme + H2O + trans,trans-Farnesyl diphosphate <=> Heme O + Diphosphate (R07411, EC 2.5.1.141). Catalysed by heme o synthase: 120867441.
* Heme O <=> Heme A. Heme O + H2O + 2 Acceptor <=> Heme A + 2 Reduced acceptor (R07412, EC 1.17.99.9). Catalysed by heme a synthase: COX15 (120873519).
* L-Proline <=> Hydroxyproline. L-Proline + 2-Oxoglutarate + Oxygen <=> Hydroxyproline + Succinate + CO2 (R01252, EC 1.14.11.2). Catalysed by prolyl 4-hydroxylase: 120864739, P4HA1 (120865289), P4HA3 (120876763).
* Hydroxyproline <=> L-1-Pyrroline-3-hydroxy-5-carboxylate. Hydroxyproline + NAD+ <=> L-1-Pyrroline-3-hydroxy-5-carboxylate + NADH + H+ (R03291, EC 1.5.1.2). Catalysed by pyrroline-5-carboxylate reductase: PYCR1, PYCR3, PYCR2.
* Hydroxyproline <=> L-1-Pyrroline-3-hydroxy-5-carboxylate. Hydroxyproline + NADP+ <=> L-1-Pyrroline-3-hydroxy-5-carboxylate + NADPH + H+ (R03293, EC 1.5.1.2). Catalysed by pyrroline-5-carboxylate reductase: PYCR1, PYCR3, PYCR2.
* Hydroxyproline <=> L-1-Pyrroline-3-hydroxy-5-carboxylate. Hydroxyproline + Quinone <=> L-1-Pyrroline-3-hydroxy-5-carboxylate + Hydroquinone (R03295, EC 1.5.5.3). Catalysed by hydroxyproline dehydrogenase: PRODH2 (120872535).
* alpha-D-Ribose 1-phosphate <=> D-Ribose 5-phosphate (R01057, EC 5.4.2.2, 5.4.2.7). Catalysed by phosphoglucomutase: PGM1; phosphoglucomutase / phosphopentomutase: PGM2.
* UMP <=> UTP. UTP + H2O <=> UMP + Diphosphate (R00662, EC 3.6.1.9, 3.6.1.-). Catalysed by ectonucleotide pyrophosphatase/phosphodiesterase family member 1/3: ENPP1, ENPP3; putative bifunctional nucleoside triphosphate pyrophosphatase / methyltransferase: ASMTL.
* UMP <=> Uridine. UMP + H2O <=> Uridine + Orthophosphate (R00963, EC 3.1.3.5). Catalysed by 5'-nucleotidase: 120851918, NT5DC4, NT5C1A, NT5C, NT5M, NT5C2; 5'-nucleotidase: NT5E.
* UMP <=> Uridine. UTP + Uridine <=> UDP + UMP (R00967). Catalysed by uridine kinase: UCK1, UCK2, UCKL1.
* UMP <=> Uridine. GTP + Uridine <=> GDP + UMP (R00968, EC 2.7.1.48). Catalysed by uridine kinase: UCK1, UCK2, UCKL1.
* UMP <=> Uridine. ITP + Uridine <=> IDP + UMP (R00970). Catalysed by uridine kinase: UCK1, UCK2, UCKL1.
* UMP <=> Uridine. dGTP + Uridine <=> dGDP + UMP (R01880). Catalysed by uridine kinase: UCK1, UCK2, UCKL1.
* UMP <=> Uridine. dTTP + Uridine <=> dTDP + UMP (R02097). Catalysed by uridine kinase: UCK1, UCK2, UCKL1.
* UMP <=> Uridine. dCTP + Uridine <=> dCDP + UMP (R02327). Catalysed by uridine kinase: UCK1, UCK2, UCKL1.
* UMP <=> Uridine. dUTP + Uridine <=> dUDP + UMP (R02332). Catalysed by uridine kinase: UCK1, UCK2, UCKL1.
* Riboflavin <=> FMN. FMN + H2O <=> Riboflavin + Orthophosphate (R00548, EC 3.1.3.2). Catalysed by tartrate-resistant acid phosphatase type 5: ACP5 (120863924); low molecular weight phosphotyrosine protein phosphatase: 120851275, ACP1; lysosomal acid phosphatase: ACP2 (120876951).
* FAD <=> FMN. FAD + H2O <=> AMP + FMN (R00160, EC 3.6.1.9). Catalysed by ectonucleotide pyrophosphatase/phosphodiesterase family member 1/3: ENPP1, ENPP3.
* Thiamin diphosphate <=> Thiamin monophosphate. Thiamin diphosphate + H2O <=> Thiamin monophosphate + Orthophosphate (R00615, EC 3.6.1.15). Catalysed by nucleoside-triphosphatase: NTPCR.
* Thiamin diphosphate <=> Thiamin triphosphate. Thiamin triphosphate + H2O <=> Thiamin diphosphate + Orthophosphate (R00618, EC 3.6.1.28). Catalysed by thiamine-triphosphatase: THTPA (120853449).
* Thiamin diphosphate <=> Thiamin triphosphate. Thiamin diphosphate + ADP <=> Thiamin triphosphate + AMP (R11319, EC 2.7.4.3). Catalysed by adenylate kinase: AK1, AK8, AK2, AK5, AK4, 120864884, AK7.
* 1-Phosphatidyl-D-myo-inositol <=> Inositol 1-phosphate. 1-Phosphatidyl-D-myo-inositol + H2O <=> Inositol 1-phosphate + 1,2-Diacyl-sn-glycerol (R03332, EC 3.1.4.11). Catalysed by phosphatidylinositol phospholipase C, gamma-1: PLCG1; phosphatidylinositol phospholipase C, delta: PLCD4, PLCD3, PLCD1; phosphatidylinositol phospholipase C, beta: PLCB2, PLCB4, PLCB1, PLCB3; phosphatidylinositol phospholipase C, gamma-2: PLCG2; phosphatidylinositol phospholipase C, epsilon: PLCE1; phosphatidylinositol phospholipase C, zeta: PLCZ1; phosphatidylinositol phospholipase C, eta: PLCH1, PLCH2.
* Inositol 1-phosphate <=> myo-Inositol. Inositol 1-phosphate + H2O <=> myo-Inositol + Orthophosphate (R01185, EC 3.1.3.25). Catalysed by myo-inositol-1(or 4)-monophosphatase: IMPA1, IMPA2.
* myo-Inositol + CDP-diacylglycerol <=> 1-Phosphatidyl-D-myo-inositol. CDP-diacylglycerol + myo-Inositol <=> CMP + 1-Phosphatidyl-D-myo-inositol (R01802, EC 2.7.8.11). Catalysed by CDP-diacylglycerol--inositol 3-phosphatidyltransferase: CDIPT (120877345).
* 1-Phosphatidyl-D-myo-inositol <=> 1-Phosphatidyl-1D-myo-inositol 3-phosphate. ATP + 1-Phosphatidyl-D-myo-inositol <=> ADP + 1-Phosphatidyl-1D-myo-inositol 3-phosphate (R03362, EC 2.7.1.137, 2.7.1.154). Catalysed by phosphatidylinositol 3-kinase: PIK3C3 (120880908); phosphatidylinositol-4-phosphate 3-kinase: PIK3C2G (120858909), PIK3C2A (120876400), PIK3C2B (120879969).
* 1-Phosphatidyl-D-myo-inositol <=> 1-Phosphatidyl-1D-myo-inositol 3-phosphate. 1-Phosphatidyl-1D-myo-inositol 3-phosphate + H2O <=> 1-Phosphatidyl-D-myo-inositol + Orthophosphate (R03363, EC 3.1.3.64, 3.1.3.67). Catalysed by myotubularin: MTM1 (120881782); phosphatidylinositol-3,4,5-trisphosphate 3-phosphatase and dual-specificity protein phosphatase PTEN: PTEN (120873785).
* 1-Phosphatidyl-D-myo-inositol <=> 1-Phosphatidyl-1D-myo-inositol 4-phosphate. 1-Phosphatidyl-1D-myo-inositol 4-phosphate + H2O <=> 1-Phosphatidyl-D-myo-inositol + Orthophosphate (R11680, EC 3.1.3.-). Catalysed by phosphatidylinositol 4-phosphatase: SACM1L (120868149); phosphatidylinositol 4-phosphatase: INPP5F (120873869).
* 1-Phosphatidyl-1D-myo-inositol 4-phosphate <=> 1-Phosphatidyl-D-myo-inositol 4,5-bisphosphate. 1-Phosphatidyl-D-myo-inositol 4,5-bisphosphate + H2O <=> 1-Phosphatidyl-1D-myo-inositol 4-phosphate + Orthophosphate (R04404, EC 3.1.3.36). Catalysed by inositol polyphosphate 5-phosphatase INPP5B/F: INPP5B (120856377), OCRL (120881480); inositol polyphosphate 5-phosphatase INPP5E: INPP5E (120852148); synaptojanin: SYNJ1 (120854228), SYNJ2 (120862792).
* 1-Phosphatidyl-1D-myo-inositol 4-phosphate <=> 1-Phosphatidyl-1D-myo-inositol 3,4-bisphosphate. ATP + 1-Phosphatidyl-1D-myo-inositol 4-phosphate <=> ADP + 1-Phosphatidyl-1D-myo-inositol 3,4-bisphosphate (R05795, EC 2.7.1.154). Catalysed by phosphatidylinositol-4-phosphate 3-kinase: PIK3C2G, PIK3C2A, PIK3C2B.
* 1-Phosphatidyl-1D-myo-inositol 3,4-bisphosphate <=> 1-Phosphatidyl-1D-myo-inositol 3-phosphate. 1-Phosphatidyl-1D-myo-inositol 3,4-bisphosphate + H2O <=> 1-Phosphatidyl-1D-myo-inositol 3-phosphate + Orthophosphate (R07299, EC 3.1.3.66). Catalysed by inositol polyphosphate-4-phosphatase: INPP4B, INPP4A.
* (GlcN)1 (Ino-P)1 <=> 6-(alpha-D-glucosaminyl)-1D-myo-inositol. G00144 + H2O <=> 6-(alpha-D-glucosaminyl)-1D-myo-inositol + Phosphatidate (R06623, EC 3.1.4.50). Catalysed by glycosylphosphatidylinositol phospholipase D: GPLD1 (120870310).
* (GlcN)1 (Ino(acyl)-P)1 (Man)3 (EtN)1 (P)1 <=> (GlcN)1 (Ino(acyl)-P)1 (Man)4 (EtN)1 (P)1. Dolichyl phosphate D-mannose + G00149 <=> Dolichyl phosphate + G00140 (R07129, EC 2.4.1.-). Catalysed by GPI mannosyltransferase 4: PIGZ (120870137).
* (GlcN)1 (Ino(acyl)-P)1 (Man)4 (EtN)1 (P)1 <=> (GlcN)1 (Ino(acyl)-P)1 (Man)4 (EtN)2 (P)2. Phosphatidylethanolamine + G00140 <=> 1,2-Diacyl-sn-glycerol + G00141 (R05923, EC 2.7.-.-). Catalysed by GPI ethanolamine phosphate transferase 2/3 subunit F: PIGF; GPI ethanolamine phosphate transferase 3 subunit O: PIGO.
* (GlcN)1 (Ino(acyl)-P)1 (Man)4 (EtN)2 (P)2 <=> (GlcN)1 (Ino(acyl)-P)1 (Man)4 (EtN)3 (P)3. Phosphatidylethanolamine + G00141 <=> 1,2-Diacyl-sn-glycerol + G00151 (R05924, EC 2.7.-.-). Catalysed by GPI ethanolamine phosphate transferase 2/3 subunit F: PIGF; ethanolamine phosphate transferase 2 subunit G: PIGG.
* Menaquinone <=> Menaquinol. Menaquinone + H+ + NADH <=> Menaquinol + NAD+ (R02964, EC 1.6.5.2). Catalysed by NAD(P)H dehydrogenase (quinone): NQO1 (120872687).
* 2-Polyprenyl-6-methoxyphenol <=> 2-Polyprenyl-6-methoxy-1,4-benzoquinone. 2-Polyprenyl-6-methoxyphenol + Oxygen <=> 2-Polyprenyl-6-methoxy-1,4-benzoquinone + H2O (R08773, EC 1.14.13.-). Catalysed by 4-hydroxy-3-polyprenylbenzoate 5-hydroxylase / 2-methoxy-6-polyprenylphenol 4-hydroxylase: COQ6.
* 2-Polyprenyl-6-methoxy-1,4-benzoquinone <=> 2-Polyprenyl-3-methyl-6-methoxy-1,4-benzoquinone. 2-Polyprenyl-6-methoxy-1,4-benzoquinone + S-Adenosyl-L-methionine <=> 2-Polyprenyl-3-methyl-6-methoxy-1,4-benzoquinone + S-Adenosyl-L-homocysteine (R08774). Catalysed by 2-methoxy-6-polyprenyl-1,4-benzoquinol methylase: COQ5.
* 2-Polyprenyl-3-methyl-6-methoxy-1,4-benzoquinone <=> 2-Polyprenyl-3-methyl-5-hydroxy-6-methoxy-1,4-benzoquinone. 2-Polyprenyl-3-methyl-6-methoxy-1,4-benzoquinone + Reduced acceptor + Oxygen <=> 2-Polyprenyl-3-methyl-5-hydroxy-6-methoxy-1,4-benzoquinone + Acceptor + H2O (R08775, EC 1.14.13.-). Catalysed by 3-demethoxyubiquinol 3-hydroxylase: COQ7.
* L-Homocysteine <=> L-Methionine. S-Methyl-L-methionine + L-Homocysteine <=> 2 L-Methionine (R11063, EC 2.1.1.10). Catalysed by homocysteine S-methyltransferase: 120852579.
* UDP-glucose <=> D-Glucose 1-phosphate. UDP-glucose + H2O <=> UMP + D-Glucose 1-phosphate (R00287, EC 3.6.1.9). Catalysed by ectonucleotide pyrophosphatase/phosphodiesterase family member 1/3: ENPP1, ENPP3.
* Sucrose <=> D-Glucose + D-Fructose. Sucrose + H2O <=> D-Fructose + D-Glucose (R00801, EC 3.2.1.10, 3.2.1.20, 3.2.1.48). Catalysed by sucrase-isomaltase: SI; maltase-glucoamylase: MGAM, 120877676; lysosomal alpha-glucosidase: GAA (120866837); neutral alpha-glucosidase C: GANC (120853163).
* D-Glucose 1-phosphate <=> alpha-D-Glucose 1,6-bisphosphate. 3-Phospho-D-glyceroyl phosphate + D-Glucose 1-phosphate <=> 3-Phospho-D-glycerate + alpha-D-Glucose 1,6-bisphosphate (R01660, EC 2.7.1.106). Catalysed by glucose-1,6-bisphosphate synthase: PGM2L1 (120876761).
* alpha,alpha-Trehalose <=> D-Glucose. alpha,alpha-Trehalose + H2O <=> 2 D-Glucose (R00010, EC 3.2.1.28). Catalysed by alpha,alpha-trehalase: TREH (120876344).
* Cellobiose <=> D-Glucose. Cellobiose + H2O <=> 2 D-Glucose (R00306, EC 3.2.1.21). Catalysed by beta-glucosidase: 120861983.
* Cellodextrin <=> Cellobiose. Cellodextrin + (n-2) H2O <=> (n-2) D-Glucose + Cellobiose (R02887, EC 3.2.1.21). Catalysed by beta-glucosidase: 120861983.
* beta-D-Glucoside <=> D-Glucose. beta-D-Glucoside + H2O <=> D-Glucose + ROH (R03527, EC 3.2.1.21). Catalysed by beta-glucosidase: 120861983.
* UDP-glucuronate <=> D-Glucuronate. UDP-glucuronate + H2O <=> UDP + D-Glucuronate (R08615, EC 2.4.1.17). Catalysed by glucuronosyltransferase: 120856472, 120856473, 120856476, 120856614, 120859221, 120859222, 120859458, 120862191, 120862192, 120862194, 120862195, 120862196, 120862197, 120862203, 120862204, 120862205.
* D-Glucuronolactone <=> D-Glucarate. D-Glucuronolactone + NAD+ + 2 H2O <=> D-Glucarate + NADH + H+ (R02957, EC 1.2.1.3). Catalysed by aldehyde dehydrogenase (NAD+): ALDH1B1, ALDH3A2, ALDH2, ALDH16A1; aldehyde dehydrogenase family 9 member A1: ALDH9A1; aldehyde dehydrogenase family 7 member A1: ALDH7A1.
* L-Arabitol <=> L-Arabinose. L-Arabitol + NAD+ <=> L-Arabinose + NADH + H+ (R01758, EC 1.1.1.21). Catalysed by aldehyde reductase: 120878221.
* L-Arabitol <=> L-Arabinose. L-Arabitol + NADP+ <=> L-Arabinose + NADPH + H+ (R01759, EC 1.1.1.21). Catalysed by aldehyde reductase: 120878221.
* (GlcNAc)3 (Man)3 (Asn)1 <=> (GlcNAc)3 (LFuc)1 (Man)3 (Asn)1. GDP-L-fucose + G00014 <=> GDP + G10770 (R09319, EC 2.4.1.68). Catalysed by glycoprotein 6-alpha-L-fucosyltransferase: FUT8.
* (Gal)1 (GlcNAc)3 (LFuc)1 (Man)3 (Asn)1 <=> (Gal)1 (GlcNAc)2 (LFuc)1 (Man)3 (Asn)1. G13057 + H2O <=> N-Acetyl-D-glucosamine + G13058 (R09323, EC 3.2.1.52). Catalysed by hexosaminidase: HEXD (120866901).
* Indole-3-acetaldehyde <=> Indole-3-acetate. Indole-3-acetaldehyde + NAD+ + H2O <=> Indole-3-acetate + NADH + H+ (R02678, EC 1.2.1.3). Catalysed by aldehyde dehydrogenase (NAD+): ALDH1B1, ALDH3A2, ALDH2, ALDH16A1; aldehyde dehydrogenase family 9 member A1: ALDH9A1; aldehyde dehydrogenase family 7 member A1: ALDH7A1.
* L-Tryptophan <=> Indolepyruvate. L-Tryptophan + H2O + Oxygen <=> Indolepyruvate + Ammonia + Hydrogen peroxide (R00677, EC 1.4.3.2). Catalysed by L-amino-acid oxidase: 120856603, IL4I1.
* 3,4-Dihydroxyphenylacetaldehyde <=> 3,4-Dihydroxyphenylacetate. 3,4-Dihydroxyphenylacetaldehyde + NAD+ + H2O <=> 3,4-Dihydroxyphenylacetate + NADH + H+ (R03300, EC 1.2.1.5). Catalysed by aldehyde dehydrogenase (NAD(P)+): ALDH3A1, 120874789, ALDH3B1.
* 3,4-Dihydroxyphenylacetaldehyde <=> 3,4-Dihydroxyphenylacetate. 3,4-Dihydroxyphenylacetaldehyde + NADP+ + H2O <=> 3,4-Dihydroxyphenylacetate + NADPH + H+ (R03302, EC 1.2.1.5). Catalysed by aldehyde dehydrogenase (NAD(P)+): ALDH3A1, 120874789, ALDH3B1.
* L-Formylkynurenine <=> Formylanthranilate. L-Formylkynurenine + H2O <=> Formylanthranilate + L-Alanine (R03936, EC 3.7.1.3). Catalysed by kynureninase: KYNU.
* Formylanthranilate <=> Anthranilate. Formylanthranilate + H2O <=> Formate + Anthranilate (R00988, EC 3.5.1.9). Catalysed by arylformamidase: AFMID.
* Anthranilate <=> L-Kynurenine. L-Kynurenine + H2O <=> Anthranilate + L-Alanine (R00987, EC 3.7.1.3). Catalysed by kynureninase: KYNU.
* L-Kynurenine <=> 4-(2-Aminophenyl)-2,4-dioxobutanoate. L-Kynurenine + 2-Oxoglutarate <=> 4-(2-Aminophenyl)-2,4-dioxobutanoate + L-Glutamate (R01956, EC 2.6.1.7). Catalysed by kynurenine---oxoglutarate transaminase / cysteine-S-conjugate beta-lyase / glutamine---phenylpyruvate transaminase: KYAT1, KYAT3; kynurenine/2-aminoadipate aminotransferase: AADAT.
* 3-Hydroxyanthranilate <=> Cinnavalininate. 2 3-Hydroxyanthranilate + 4 Oxygen <=> Cinnavalininate + 2 Superoxide + 2 Hydrogen peroxide + 2 H+ (R02670, EC 1.11.1.6). Catalysed by catalase: CAT.
* Nicotinate D-ribonucleotide <=> Nicotinate. Nicotinate D-ribonucleotide + Diphosphate + ADP + Orthophosphate <=> Nicotinate + 5-Phospho-alpha-D-ribose 1-diphosphate + ATP + H2O + H+ (R01724, EC 6.3.4.21). Catalysed by nicotinate phosphoribosyltransferase: NAPRT (120878761).
* Nicotinamide <=> 1-Methylnicotinamide. S-Adenosyl-L-methionine + Nicotinamide + H+ <=> S-Adenosyl-L-homocysteine + 1-Methylnicotinamide (R01269, EC 2.1.1.1). Catalysed by nicotinamide N-methyltransferase: 120876099, NNMT (120876274).
* 1-Methylnicotinamide <=> N1-Methyl-4-pyridone-5-carboxamide. 1-Methylnicotinamide + Oxygen + H2O <=> N1-Methyl-4-pyridone-5-carboxamide + Hydrogen peroxide + H+ (R04085, EC 1.2.3.1). Catalysed by aldehyde oxidase: 120854638.
* 1-Methylnicotinamide <=> N1-Methyl-2-pyridone-5-carboxamide. 1-Methylnicotinamide + Oxygen + H2O <=> N1-Methyl-2-pyridone-5-carboxamide + Hydrogen peroxide + H+ (R08408, EC 1.2.3.1). Catalysed by aldehyde oxidase: 120854638.
* Nicotinate D-ribonucleotide <=> Deamino-NAD+. Deamino-NAD+ + H2O <=> AMP + Nicotinate D-ribonucleotide (R03004, EC 3.6.1.22, 3.6.1.9). Catalysed by ectonucleotide pyrophosphatase/phosphodiesterase family member 1/3: ENPP1, ENPP3; NAD+ diphosphatase: NUDT12 (120863472), NUDT13 (120865297).
* Nicotinate D-ribonucleotide <=> Nicotinate D-ribonucleoside. Nicotinate D-ribonucleotide + H2O <=> Nicotinate D-ribonucleoside + Orthophosphate (R03346, EC 3.1.3.5). Catalysed by 5'-nucleotidase: 120851918, NT5DC4, NT5C1A, NT5C, NT5M, NT5C2; 5'-nucleotidase: NT5E.
* Nicotinate D-ribonucleoside <=> Nicotinate. Nicotinate D-ribonucleoside + Orthophosphate <=> Nicotinate + alpha-D-Ribose 1-phosphate + H+ (R02295, EC 2.4.2.1). Catalysed by purine-nucleoside phosphorylase: 120860550, 120860551, 120860552.
* Nicotinate D-ribonucleotide <=> Nicotinate D-ribonucleoside. Nicotinate D-ribonucleotide + ADP <=> Nicotinate D-ribonucleoside + ATP (R03347, EC 2.7.1.173). Catalysed by nicotinamide/nicotinate riboside kinase: NMRK2 (120864817), NMRK1 (120874338).
* NAD+ <=> Nicotinamide. NAD+ + H2O <=> Nicotinamide + ADP-ribose (R00102, EC 3.2.2.6). Catalysed by ADP-ribosyl cyclase 1: CD38 (120861630); ADP-ribosyl cyclase 2: BST1 (120861770); NAD(+) hydrolase SARM1: SARM1 (120866299).
* NAD+ <=> NADP+. ATP + NAD+ <=> ADP + NADP+ (R00104, EC 2.7.1.23). Catalysed by NAD+ kinase: NADK2 (120879343), NADK (120880620).
* NAD+ <=> Nicotinamide. NAD+ + Histone N6-acetyl-L-lysine + H2O <=> Nicotinamide + Histone-L-lysine + O-Acetyl-ADP-ribose + H+ (R10633, EC 2.3.1.286). Catalysed by NAD-dependent protein deacetylase sirtuin 1: SIRT1 (120865204); NAD-dependent protein deacetylase sirtuin 2: SIRT2 (120872410); NAD-dependent protein deacetylase sirtuin 3: SIRT3 (120874226); NAD-dependent protein deacetylase/lipoamidase sirtuin 4: SIRT4 (120871149); NAD-dependent protein deacetylase sirtuin 5: SIRT5 (120869913); NAD-dependent protein deacetylase sirtuin 6: SIRT6 (120864823); NAD-dependent protein deacetylase sirtuin 7: SIRT7 (120866871).

This pathway is Metabolic pathways - Oryx dammah (scimitar-horned oryx).
KEGG pathway oda01100
